AGORA2 Streptococcus downei MFe28: Fructose and mannose metabolism
Organism: Streptococcus downei MFe28
6 reactions and 6 genes.

reaction | equation | compartment | EC | gene rule | PMID
FBA2: D-Fructose 1-Phosphate D-Glyceraldehyde-3-Phosphate-Lyase | D-Fructose 1-phosphate <-> Dihydroxyacetone phosphate + D-Glyceraldehyde | cytosol | 4.1.2.13 | Streptococcus_downei_MFe28__.RAST.CDS.576 or Streptococcus_downei_MFe28__.RAST.CDS.224 | -
HEX4: Hexokinase (D-Mannose:ATP) | ATP + D-Mannose -> ADP + H+ + D-Mannose 6-phosphate | cytosol | 2.7.1.1, 2.7.1.7 | - | -
MAN6PI: Mannose-6-Phosphate Isomerase | D-Mannose 6-phosphate <-> D-Fructose 6-phosphate | cytosol | 5.3.1.8 | Streptococcus_downei_MFe28__.RAST.CDS.782 | -
F6PE4PL: D-Fructose-6-phosphate D-erythrose-4-phosphate-lyase | D-Fructose 6-phosphate + phosphate -> Acetyl phosphate + D-Erythrose 4-phosphate + H2O | cytosol | 4.1.2.22 | Streptococcus_downei_MFe28__.RAST.CDS.2098 | -
M1PD: mannitol-1-phosphate 5-dehydrogenase | D-Mannitol 1-phosphate + NAD+ <-> D-Fructose 6-phosphate + H+ + NADH | cytosol | 1.1.1.17 | Streptococcus_downei_MFe28__.RAST.CDS.1734 | -
HEX7: Hexokinase (D-Fructose:ATP) | ATP + D-Fructose -> ADP + D-Fructose 6-phosphate + H+ | cytosol | 2.7.1.1, 2.7.1.4 | Streptococcus_downei_MFe28__.RAST.CDS.781 | -